One subsystem of AGORA2 Bacillus mycoides VDM022, a genome-scale metabolic model of Bacillus mycoides VDM022, version 2.01: 10 reactions and 17 genes.

1. glutamate-1-semialdehyde aminotransferase, EC 5.4.3.8
   L-Glutamate 1-semialdehyde <=> 5-Amino-4-oxopentanoate  (cytosol)
   Genes: IKM_RS05505 or IKM_RS24165
   MetaNetX MNXR2422

2. Porphobilinogen Synthase, EC 4.2.1.24
   2 5-Amino-4-oxopentanoate => 2 H2O + H+ + Porphobilinogen  (cytosol)
   Genes: IKM_RS05500
   Rhea 24067; KEGG R00036; MetaNetX MNXR103095

3. Hydroxymethylbilane Synthase, EC 2.5.1.61, 4.3.1.8
   H2O + 4 Porphobilinogen => Hydroxymethylbilane + 4 Ammonium  (cytosol)
   Genes: IKM_RS05490
   Rhea 13188; KEGG R00084; MetaNetX MNXR100658

4. Uroporphyrinogen-Iii Synthase, EC 4.2.1.75
   Hydroxymethylbilane => H2O + Uroporphyrinogen III  (cytosol)
   Genes: (IKM_RS05495 or IKM_RS16625 or WP_002129270.1) or (WP_002085755.1 or IKM_RS15915)
   KEGG R03165; MetaNetX MNXR105139

5. Uroporphyrinogen Decarboxylase (Uroporphyrinogen Iii), EC 4.1.1.37
   4 H+ + Uroporphyrinogen III => 4 CO2 + Coproporphyrinogen III  (cytosol)
   Genes: IKM_RS21325
   KEGG R03197; MetaNetX MNXR105140

6. Coproporphyrinogen Oxidase (O2 Required), EC 1.3.3.3
   Coproporphyrinogen III + 2 H+ + O2 => 2 CO2 + 2 H2O + Protoporphyrinogen IX  (cytosol)
   Genes: IKM_RS06190
   Rhea 18260; KEGG R03220; MetaNetX MNXR96880

7. protoporphyrin hydrolase, EC 1.3.3.4
   3 O2 + 2 Protoporphyrinogen IX => 6 H2O + 2 Protoporphyrin  (cytosol)
   Genes: IKM_RS21315 or IKM_RS15545
   MetaNetX MNXR69777

8. Ferrochelatase, Cytosol
   Fe2+ + Protoporphyrin => 2 H+ + Protoheme  (cytosol)
   Genes: IKM_RS20965 or IKM_RS21320 or IKM_RS20970
   MetaNetX MNXR70157

9. Heme O synthase, EC 2.5.1.-
   Farnesyl diphosphate + H2O + Protoheme => Heme O + Diphosphate  (cytosol)
   Genes: IKM_RS08050
   MetaNetX MNXR83103

10. uroporphyrinogen decarboxylase (uroporphyrinogen I), EC 4.1.1.37
   UroporphyrinogenI + 4 H+ => 4 CO2 + Coproporphyrinogen I  (cytosol)
   Genes: IKM_RS21325
   MetaNetX MNXR5289

Genes: IKM_RS06190, IKM_RS20965, IKM_RS21320, IKM_RS20970, IKM_RS05505, IKM_RS24165, IKM_RS08050, IKM_RS05490, IKM_RS05500, IKM_RS21315, IKM_RS15545, IKM_RS05495, IKM_RS16625, WP_002129270.1, WP_002085755.1, IKM_RS15915, IKM_RS21325

Subsystem: Heme synthesis